RBC3P_PC_RBComics (akey7/RBC-GEM-akey7): Glycolysis / Gluconeogenesis
Organism: an organism or community that the file does not name
13 reactions and 23 genes.
The model file names no subsystems; reactions are grouped by the subsystem or pathway that their identifiers have in BiGG, VMH, KEGG or MetaCyc, so a group may be only a fragment of its pathway.

1. Hexokinase (beta-D-glucose:ATP), EC 2.7.1.1, 2.7.1.2, 2.7.1.147
   ATP [cytosol] + beta-D-Glucose [cytosol] + 4.2735 enzyme_HEX1_fwd [protein compartment] -> ADP [cytosol] + beta-D-Glucose 6-phosphate [cytosol] + H+ [cytosol] + 4.2735 enzyme_HEX1_rev [protein compartment]
   Genes: HK3 or HK1

2. Glucose-6-phosphate isomerase (beta-D-glucose 6-phosphate), EC 5.3.1.9
   beta-D-Glucose 6-phosphate [cytosol] + 4.2735 enzyme_PGI_fwd [protein compartment] <-> D-Fructose 6-phosphate [cytosol] + 4.2735 enzyme_PGI_rev [protein compartment]
   Genes: GPI

3. Phosphofructokinase, EC 2.7.1.11
   ATP [cytosol] + D-Fructose 6-phosphate [cytosol] + 4.2735 enzyme_PFK_fwd [protein compartment] <-> ADP [cytosol] + D-Fructose 1,6-bisphosphate [cytosol] + H+ [cytosol] + 4.2735 enzyme_PFK_rev [protein compartment]
   Genes: (PFKL and PFKM) or (PFKL and PFKP) or PFKP or PFKL or PFKM

4. Fructose-bisphosphate aldolase, EC 6.2.1.-
   D-Fructose 1,6-bisphosphate [cytosol] + 4.2735 enzyme_FBA_fwd [protein compartment] -> Dihydroxyacetone phosphate [cytosol] + Glyceraldehyde 3-phosphate [cytosol] + 4.2735 enzyme_FBA_rev [protein compartment]
   Genes: ALDOC or ALDOA or ALDOB

5. Triose-phosphate isomerase, EC 5.3.1.1
   Dihydroxyacetone phosphate [cytosol] + 4.2735 enzyme_TPI_fwd [protein compartment] <-> Glyceraldehyde 3-phosphate [cytosol] + 4.2735 enzyme_TPI_rev [protein compartment]
   Genes: TPI1

6. Glyceraldehyde-3-phosphate dehydrogenase, EC 1.2.1.12
   Glyceraldehyde 3-phosphate [cytosol] + NAD+ [cytosol] + Orthophosphate [cytosol] + 4.2735 enzyme_GAPD_fwd [protein compartment] <-> 3-Phospho-D-glyceroyl phosphate [cytosol] + H+ [cytosol] + NADH [cytosol] + 4.2735 enzyme_GAPD_rev [protein compartment]
   Genes: GAPDH or GAPDHS

7. Diphosphoglyceromutase, EC 5.4.2.1, 5.4.2.4
   3-Phospho-D-glyceroyl phosphate [cytosol] + 4.2735 enzyme_DPGM_fwd [protein compartment] <-> 2,3-bisphospho-D-glycerate [cytosol] + H+ [cytosol] + 4.2735 enzyme_DPGM_rev [protein compartment]
   Genes: BPGM or PGAM1

8. 2,3-bisphosphoglycerate 2-phosphatase, EC 3.1.3.13
   2,3-bisphospho-D-glycerate [cytosol] + H2O [cytosol] + 4.2735 enzyme_DPGase_fwd [protein compartment] -> 3-Phospho-D-glycerate [cytosol] + Orthophosphate [cytosol] + 4.2735 enzyme_DPGase_rev [protein compartment]
   Genes: BPGM

9. Phosphoglycerate kinase, EC 2.7.2.3
   3-Phospho-D-glyceroyl phosphate [cytosol] + ADP [cytosol] + 4.2735 enzyme_PGK_fwd [protein compartment] <-> 3-Phospho-D-glycerate [cytosol] + ATP [cytosol] + 4.2735 enzyme_PGK_rev [protein compartment]
   Genes: PGK1 or PGK2

10. Phosphoglycerate mutase, EC 5.4.2.11
   3-Phospho-D-glycerate [cytosol] + 4.2735 enzyme_PGM_fwd [protein compartment] -> D-Glycerate 2-phosphate [cytosol] + 4.2735 enzyme_PGM_rev [protein compartment]
   Genes: BPGM or PGAM1

11. Enolase, EC 4.2.1.11
   D-Glycerate 2-phosphate [cytosol] + 4.2735 enzyme_ENO_fwd [protein compartment] <-> H2O [cytosol] + Phosphoenolpyruvate [cytosol] + 4.2735 enzyme_ENO_rev [protein compartment]
   Genes: ENO1 or ENO2 or ENO3 or (ENO1 and ENO2) or (ENO1 and ENO3) or (ENO2 and ENO3)

12. Pyruvate kinase, EC 2.7.1.40
   ADP [cytosol] + H+ [cytosol] + Phosphoenolpyruvate [cytosol] + 4.2735 enzyme_PYK_fwd [protein compartment] -> ATP [cytosol] + Pyruvate [cytosol] + 4.2735 enzyme_PYK_rev [protein compartment]
   Genes: PKM or PKLR

13. L-lactate dehydrogenase, EC 1.1.1.27
   H+ [cytosol] + NADH [cytosol] + Pyruvate [cytosol] + 4.2735 enzyme_LDH_L_fwd [protein compartment] <-> L-Lactate [cytosol] + NAD+ [cytosol] + 4.2735 enzyme_LDH_L_rev [protein compartment]
   Genes: LDHB or (LDHA and LDHB) or LDHA

Genes: BPGM, PGAM1, ENO1, ENO2, ENO3, ALDOC, ALDOA, ALDOB, HK3, HK1, GAPDH, GAPDHS, LDHB, LDHA, PFKL, PFKM, PFKP, GPI, PGK1, PGK2, PKM, PKLR, TPI1